Thioredoxin Pathway (SMP0356114)

Organism: Pseudomonas oleovorans MOIL14HWK12
Category: Metabolite Pathway / Metabolic
Propagated by homology from SMP0002094

Summary
Thioredoxins are a class of proteins that are used in redox reactions, and are found in all living organisms. In humans, they respond to reactive oxygen species, while in plants they are important for growth, photosynthesis, flowering and seed formation. In E. coli, thioredoxins catalyze a number of redox reactions, and are important in stress response, as well as other functions. In this pathway, oxidized thioredoxin is reduced by thioredoxin reductase, in order to form reduced thioredoxin. This reaction also uses NADPH as a cofactor. Reduced thioredoxin then, as part of a redox reaction, acts as the oxidizing agent and converts an oxidized electron acceptor into a reduced electron acceptor. This then produces oxidized thioredoxin, which can be further reduced and reused in other redox reactions.